Riboflavin metabolism - Neisseria meningitidis MC58 (serogroup B)
KEGG pathway nme00740
Organism: Neisseria meningitidis MC58 (serogroup B) (Prokaryotes > Bacteria > Betaproteobacteria > Neisseria)
Derived from the reference map by orthology, which does not show that the pathway is active here.
Class: Metabolism > Metabolism of cofactors and vitamins

## Riboflavin biosynthesis, plants and bacteria, GTP => riboflavin/FMN/FAD (module M00125, partly present)
Step 1: GTP => 2,5-Diamino-6-(5-phospho-D-ribosylamino)pyrimidin-4(3H)-one. GTP + 4 H2O <=> Formate + 2,5-Diamino-6-(5-phospho-D-ribosylamino)pyrimidin-4(3H)-one + 2 Orthophosphate (R00425, EC 3.5.4.25). Catalysed by GTP cyclohydrolase II: ribA (NMB1254); 3,4-dihydroxy 2-butanone 4-phosphate synthase / GTP cyclohydrolase II: ribA_B (NMB1256).
Step 2: 2,5-Diamino-6-(5-phospho-D-ribosylamino)pyrimidin-4(3H)-one => 5-Amino-6-(5'-phosphoribosylamino)uracil. 2,5-Diamino-6-(5-phospho-D-ribosylamino)pyrimidin-4(3H)-one + H2O <=> 5-Amino-6-(5'-phosphoribosylamino)uracil + Ammonia (R03459, EC 3.5.4.26). Catalysed by diaminohydroxyphosphoribosylaminopyrimidine deaminase / 5-amino-6-(5-phosphoribosylamino)uracil reductase: ribD (NMB1817).
Step 3: 5-Amino-6-(5'-phosphoribosylamino)uracil => 5-Amino-6-(5'-phospho-D-ribitylamino)uracil. 5-Amino-6-(5'-phospho-D-ribitylamino)uracil + NADP+ <=> 5-Amino-6-(5'-phosphoribosylamino)uracil + NADPH + H+ (R03458, EC 1.1.1.193). Catalysed by diaminohydroxyphosphoribosylaminopyrimidine deaminase / 5-amino-6-(5-phosphoribosylamino)uracil reductase: ribD.
Step 4: 5-Amino-6-(5'-phospho-D-ribitylamino)uracil => 5-Amino-6-(1-D-ribitylamino)uracil. Reaction R07280. No gene is listed for this step.
Step 5: New starting compound: D-Ribulose 5-phosphate => L-3,4-Dihydroxybutan-2-one 4-phosphate. D-Ribulose 5-phosphate <=> L-3,4-Dihydroxybutan-2-one 4-phosphate + Formate (R07281, EC 4.1.99.12). Catalysed by 3,4-dihydroxy 2-butanone 4-phosphate synthase / GTP cyclohydrolase II: ribA_B.
Step 6: 5-Amino-6-(1-D-ribitylamino)uracil + L-3,4-Dihydroxybutan-2-one 4-phosphate => 6,7-Dimethyl-8-(D-ribityl)lumazine. 5-Amino-6-(1-D-ribitylamino)uracil + L-3,4-Dihydroxybutan-2-one 4-phosphate <=> 6,7-Dimethyl-8-(D-ribityl)lumazine + 2 H2O + Orthophosphate (R04457, EC 2.5.1.78). Catalysed by 6,7-dimethyl-8-ribityllumazine synthase: ribH (NMB0684).
Step 7: 6,7-Dimethyl-8-(D-ribityl)lumazine => Riboflavin. 2 6,7-Dimethyl-8-(D-ribityl)lumazine <=> Riboflavin + 5-Amino-6-(1-D-ribitylamino)uracil (R00066, EC 2.5.1.9). Catalysed by riboflavin synthase: ribE (NMB1247).
Step 8: Riboflavin => FMN. ATP + Riboflavin <=> ADP + FMN (R00549, EC 2.7.1.26). Catalysed by riboflavin kinase / FMN adenylyltransferase: ribF (NMB1834).
Step 9: FMN => FAD. ATP + FMN <=> Diphosphate + FAD (R00161, EC 2.7.7.2). Catalysed by riboflavin kinase / FMN adenylyltransferase: ribF.

## Further reactions
  FMN => Reduced FMN. Reduced FMN + NAD+ <=> FMN + NADH + H+ (R05705, EC 1.5.1.36). Catalysed by flavin reductase (NADH): NMB1842.
  Dimethylallyl phosphate + Reduced FMN => Prenylated FMNH2. Dimethylallyl phosphate + Reduced FMN <=> Prenylated FMNH2 + Orthophosphate (R11225, EC 2.5.1.129). Catalysed by flavin prenyltransferase: ubiX (NMB1945).
  Riboflavin => Reduced riboflavin. Reduced riboflavin + NAD+ <=> Riboflavin + NADH + H+ (R09750, EC 1.5.1.36). Catalysed by flavin reductase (NADH): NMB1842.
  FAD => FADH2. FADH2 + NAD+ <=> FAD + NADH + H+ (R09748, EC 1.5.1.36). Catalysed by flavin reductase (NADH): NMB1842.
  Dimethylallyl diphosphate => Dimethylallyl phosphate. Dimethylallyl diphosphate + H2O <=> Dimethylallyl phosphate + Orthophosphate (R12896, EC 3.6.1.-). Catalysed by ADP-ribose diphosphatase: NMB1064.
